D-Glutamine and D-glutamate metabolism in Lacticaseibacillus casei
Subsystem of Lactobacillus casei strain N87 (Tjmoutinho/Lactobacillus), a genome-scale metabolic model of Lacticaseibacillus casei. It holds 3 reactions and 3 genes.
The model file names no subsystems; reactions are grouped by the subsystem or pathway that their identifiers have in BiGG, VMH, KEGG or MetaCyc, so a group may be only a fragment of its pathway.

- L-Glutamate <=> D-Glutamate in the cytosol. glutamate racemase (EC 5.1.1.3), encoded by 1582__SBML_DOT.SBML_DOT__peg_._1180 or 1582__SBML_DOT.SBML_DOT__peg_._361.
- ATP + D-Glutamate + UDP-N-acetylmuramoyl-L-alanine => ADP + Phosphate + H+ + UDP-N-acetylmuramoyl-L-alanyl-D-glutamate in the cytosol. UDP-N-acetylmuramoyl-L-alanine:D-glutamate ligase(ADP-forming) (EC 6.3.2.9), encoded by 1582__SBML_DOT.SBML_DOT__peg_._2559.
- ATP + L-Alanine + UDP-MurNAc => ADP + Phosphate + H+ + UDP-N-acetylmuramoyl-L-alanine in the cytosol. UDP-N-acetylmuramate:L-alanine ligase (ADP-forming) (EC 6.3.2.8), no gene assigned.

Genes: 1582__SBML_DOT.SBML_DOT__peg_._2559, 1582__SBML_DOT.SBML_DOT__peg_._1180, 1582__SBML_DOT.SBML_DOT__peg_._361